One subsystem of KBase model GCF_000445425.4, a genome-scale metabolic model of Borrelia miyamotoi LB-2001: 5 reactions and 3 genes.
The model file names no subsystems; reactions are grouped by the subsystem or pathway that their identifiers have in BiGG, VMH, KEGG or MetaCyc, so a group may be only a fragment of its pathway.

- H2O + Bactoprenyl diphosphate -> Phosphate + 2 H+ + Undecaprenylphosphate in the cytosol. Undecaprenyl-diphosphate phosphohydrolase (EC 3.6.1.27), encoded by I871_RS01260.
- Undecaprenylphosphate + UDPMurAc(oyl-L-Ala-D-gamma-Glu-L-Lys-D-Ala-D-Ala) <-> UMP + MurAc(oyl-L-Ala-D-gamma-Glu-L-Lys-D-Ala-D-Ala)-diphospho- undecaprenol in the cytosol. UDPMurAc(oyl-L-Ala-D-gamma-Glu-L-Lys-D-Ala-D-Ala):undecaprenyl-phosphate phospho-N-acetylmuramoyl-pentapeptide-transferase (EC 2.7.8.13), encoded by I871_RS01485.
- Undecaprenylphosphate + UDP-N-acetylmuramoyl-L-alanyl-D-glutamyl-6-carboxy-L-lysyl-D-alanyl- D-alanine <-> UMP + Undecaprenyl-diphospho-N-acetylmuramoyl-L-alanyl-D-glutamyl-meso-2-6-diaminopimeloyl-D-alanyl-D-alanine in the cytosol. UDP-N-acetylmuramoyl-L-alanyl-gamma-D-glutamyl-meso-2,6-diaminopimeloyl-D-alanyl-D-alanine:undecaprenyl-phosphate phospho-N-acetylmuramoyl-pentapeptide-transferase (EC 2.7.8.13), encoded by I871_RS01485.
- UDP-N-acetylglucosamine + Undecaprenyl-diphospho-N-acetylmuramoyl-L-alanyl-D-glutamyl-meso-2-6-diaminopimeloyl-D-alanyl-D-alanine <-> UDP + Undecaprenyl-diphospho-N-acetylmuramoyl--N-acetylglucosamine-L-ala-D-glu-meso-2-6-diaminopimeloyl-D-ala-D-ala in the cytosol. UDP-N-acetyl-D-glucosamine:undecaprenyl-diphospho-N-acetylmuramoyl-L-alanyl-gamma-D-glutamyl-meso-2,6-diaminopimeloyl-D-alanyl-D-alanine 4-beta-N-acetylglucosaminlytransferase (EC 2.4.1.227), encoded by I871_RS03795.
- UDP-N-acetylglucosamine + MurAc(oyl-L-Ala-D-gamma-Glu-L-Lys-D-Ala-D-Ala)-diphospho- undecaprenol <-> UDP + Undecaprenyl-diphospho-N-acetylmuramoyl-(N-acetylglucosamine)-L-alanyl-gamma-D-glutamyl-L-lysyl-D-alanyl-D-alanine in the cytosol. UDP-N-acetyl-D-glucosamine:N-acetyl-alpha-D-muramyl(oyl-L-Ala-gamma-D-Glu-L-Lys-D-Ala-D-Ala)-diphosphoundecaprenol 4-beta-N-acetylglucosaminlytransferase (EC 2.4.1.227), encoded by I871_RS03795.

Subsystem: Peptidoglycan biosynthesis